Glycolysis / Gluconeogenesis in Pasteurella multocida
Subsystem of KBase model GCF_000754275.1, a genome-scale metabolic model of Pasteurella multocida. It holds 17 reactions and 22 genes.
The model file names no subsystems; reactions are grouped by the subsystem or pathway that their identifiers have in BiGG, VMH, KEGG or MetaCyc, so a group may be only a fragment of its pathway.

reaction | equation | compartment | EC | gene rule | PMID
rxn00247_c0: ATP:oxaloacetate carboxy-lyase (transphosphorylating;phosphoenolpyruvate-forming) | ATP + Oxaloacetate -> ADP + CO2 + Phosphoenolpyruvate | cytosol | 4.1.1.49 | DR93_RS01890 | -
rxn00148_c0: ATP:pyruvate 2-O-phosphotransferase | ATP + Pyruvate <-> ADP + Phosphoenolpyruvate + H+ | cytosol | 2.7.1.40 | DR93_RS07285 | -
rxn00459_c0: 2-phospho-D-glycerate hydro-lyase (phosphoenolpyruvate-forming) | 2-Phospho-D-glycerate <-> H2O + Phosphoenolpyruvate | cytosol | 4.2.1.11 | DR93_RS00315 | -
rxn00781_c0: D-Glyceraldehyde-3-phosphate:NAD+ oxidoreductase(phosphorylating) | NAD + Phosphate + Glyceraldehyde3-phosphate <-> NADH + H+ + 1,3-Bisphospho-D-glycerate | cytosol | 1.2.1.12, 1.2.1.59 | DR93_RS05190 | -
rxn01100_c0: ATP:3-phospho-D-glycerate 1-phosphotransferase | ATP + 3-Phosphoglycerate <-> ADP + 1,3-Bisphospho-D-glycerate | cytosol | 2.7.2.3 | DR93_RS00365 | -
rxn01103_c0: 3-Phospho-D-glyceroyl phosphate phosphohydrolase | H2O + 1,3-Bisphospho-D-glycerate -> Phosphate + H+ + 3-Phosphoglycerate | cytosol | 3.6.1.7 | DR93_RS05745 | -
rxn01106_c0: 2-Phospho-D-glycerate 2,3-phosphomutase | 2-Phospho-D-glycerate <-> 3-Phosphoglycerate | cytosol | 5.4.2.1, 5.4.2.11, 5.4.2.12 | DR93_RS01730 | -
rxn00499_c0: (S)-Lactate:NAD+ oxidoreductase | NAD + L-Lactate <-> NADH + Pyruvate + H+ | cytosol | 1.1.1.27 | DR93_RS08715 | -
rxn00011_c0: pyruvate:thiamin diphosphate acetaldehydetransferase (decarboxylating) | Pyruvate + TPP + H+ -> CO2 + 2-Hydroxyethyl-ThPP | cytosol | 1.2.4.1, 2.2.1.6, 4.1.1.1 | (DR93_RS08395 and DR93_RS08400 and DR93_RS02345 and DR93_RS02340) or DR93_RS08525 | -
rxn02342_c0: 2-(alpha-Hydroxyethyl)thiamine diphosphate:lipoamide | Lipoamide + 2-Hydroxyethyl-ThPP <-> TPP + S-Acetyldihydrolipoamide | cytosol | 1.2.4.1 | DR93_RS08525 | -
rxn01871_c0: acetyl-CoA:enzyme N6-(dihydrolipoyl)lysine S-acetyltransferase | Acetyl-CoA + Dihydrolipoamide <-> CoA + S-Acetyldihydrolipoamide | cytosol | 2.3.1.12 | DR93_RS08520 | -
rxn00747_c0: D-glyceraldehyde-3-phosphate aldose-ketose-isomerase | Glyceraldehyde3-phosphate <-> Glycerone-phosphate | cytosol | 5.3.1.1 | DR93_RS02730 and DR93_RS03540 | -
rxn08615_c0: glycogen synthase (ADPGlc) | ADPglucose + glycogen(n-1) <-> ADP + Glycogen | cytosol | 2.4.1.21 | DR93_RS06495 | -
rxn01977_c0: alpha-D-Glucose 6-phosphate ketol-isomerase | D-glucose-6-phosphate <-> beta-D-Glucose 6-phosphate | cytosol | 5.1.3.15, 5.3.1.9 | DR93_RS05840 | -
rxn02380_c0: beta-D-Glucose 6-phosphate ketol-isomerase | beta-D-Glucose 6-phosphate <-> D-fructose-6-phosphate | cytosol | 5.3.1.9 | DR93_RS05840 | -
rxn00175_c0: Acetate:CoA ligase (AMP-forming) | ATP + CoA + Acetate <-> PPi + AMP + Acetyl-CoA + H+ | cytosol | 6.2.1.1 | DR93_RS07490 | -
rxn01171_c0: D-glucose 1-epimerase | D-Glucose <-> beta-D-Glucose | cytosol | 5.1.3.3 | DR93_RS07565 and DR93_RS04585 and DR93_RS06770 | -

Genes: DR93_RS01890, DR93_RS08525, DR93_RS07285, DR93_RS05190, DR93_RS05840, DR93_RS08715, DR93_RS02730, DR93_RS03540, DR93_RS06495, DR93_RS08520, DR93_RS00365, DR93_RS01730, DR93_RS05745, DR93_RS08395, DR93_RS08400, DR93_RS02345, DR93_RS02340, DR93_RS00315, DR93_RS07490, DR93_RS07565, DR93_RS04585, DR93_RS06770